Glycine, serine and threonine metabolism in Prevotella sp. CAG:755 (metagenomic species pangenome msp_0726)
Subsystem of Gut microbiome atlas model msp_0726, a genome-scale metabolic model of Prevotella sp. CAG:755 (metagenomic species pangenome msp_0726). It holds 24 reactions.
The model file names no subsystems; reactions are grouped by the subsystem or pathway that their identifiers have in BiGG, VMH, KEGG or MetaCyc, so a group may be only a fragment of its pathway.

reaction | equation | compartment | EC | gene rule | PMID
rxn00274: Succinyl-CoA:glycine C-succinyl-transferase(decarboxylating) | CoA + L-2-Amino-acetoacetate → Acetyl-CoA + Glycine | cytosol | 2.3.1.29, 2.3.1.37 | - | -
rxn00424: L-Serine:glyoxylate aminotransferase | Glyoxalate + L-Serine ⇌ Glycine + Hydroxypyruvate | cytosol | 2.6.1.45 | - | -
rxn00541: L-Threonine acetaldehyde-lyase | Glycine + Acetaldehyde → L-Threonine | cytosol | 4.1.2.5 | - | -
rxn00737: L-threonine ammonia-lyase | L-Threonine → NH3 + 2-Oxobutyrate | cytosol | 4.3.1.19 | - | -
rxn00692: 5,10-Methylenetetrahydrofolate:glycine hydroxymethyltransferase | H2O + Glycine + 5-10-Methylenetetrahydrofolate ⇌ L-Serine + Tetrahydrofolate | cytosol | 2.1.2.1 | - | -
rxn00165: L-serine ammonia-lyase | L-Serine → NH3 + Pyruvate | cytosol | 4.2.1.13, 4.3.1.15, 4.3.1.17, 4.3.1.19 | - | -
rxn00422: L-Serine:pyruvate aminotransferase | Pyruvate + L-Serine ⇌ L-Alanine + Hydroxypyruvate | cytosol | 2.6.1.51 | - | -
rxn01964: L-Serine hydro-lyase (adding indoleglycerol-phosphate) | L-Serine + Indoleglycerol phosphate → H2O + L-Tryptophan + Glyceraldehyde3-phosphate | cytosol | 4.2.1.20 | - | -
rxn06044: CDPdiacylglycerol:L-serine 3-O-phosphatidyltransferase | L-Serine + CDP-diacylglycerol → CMP + H+ + ps_BS | cytosol | 2.7.8.8 | - | -
rxn06600: S-aminomethyldihydrolipoylprotein:(6S)-tetrahydrofolate | Tetrahydrofolate + S-Aminomethyldihydrolipoylprotein ⇌ NH3 + 5-10-Methylenetetrahydrofolate + Dihydrolipolprotein | cytosol | 2.1.2.10 | - | -
rxn06493: dihydrolipoylprotein:NAD+ oxidoreductase | NAD + Dihydrolipolprotein ⇌ NADH + H+ + Lipoylprotein | cytosol | 1.8.1.4 | - | -
rxn06377: glycine:lipoylprotein oxidoreductase (decarboxylating and | Glycine + H+ + Lipoylprotein → CO2 + S-Aminomethyldihydrolipoylprotein | cytosol | 1.4.4.2 | - | -
rxn00337: ATP:L-aspartate 4-phosphotransferase | ATP + L-Aspartate + H+ ⇌ ADP + 4-Phospho-L-aspartate | cytosol | 2.7.2.4 | - | -
rxn01643: L-Aspartate-4-semialdehyde:NADP+ oxidoreductase (phosphorylating) | NADP + Phosphate + L-Aspartate4-semialdehyde ⇌ NADPH + 4-Phospho-L-aspartate | cytosol | 1.2.1.11 | - | -
rxn00420: L-O-Phosphoserine phosphohydrolase | H2O + phosphoserine → Phosphate + L-Serine + H+ | cytosol | 3.1.3.3 | - | -
rxn01068: L-Threonine:NAD+ oxidoreductase | NADH + H+ + L-2-Amino-acetoacetate → NAD + L-Threonine | cytosol | 1.1.1.103 | - | -
rxn01301: L-Homoserine:NAD+ oxidoreductase | NADH + H+ + L-Aspartate4-semialdehyde → NAD + L-Homoserine | cytosol | 1.1.1.3 | - | -
rxn01300: ATP:L-homoserine O-phosphotransferase | ATP + L-Homoserine → ADP + O-Phospho-L-homoserine | cytosol | 2.7.1.39 | - | -
rxn01302: L-Homoserine:NADP+ oxidoreductase | NADPH + H+ + L-Aspartate4-semialdehyde → NADP + L-Homoserine | cytosol | 1.1.1.3 | - | -
rxn04142: L-Allothreonine acetaldehyde-lyase | L-Allothreonine → Glycine + Acetaldehyde | cytosol | 4.1.2.5 | - | -
rxn01101: 3-Phospho-D-glycerate:NAD+ 2-oxidoreductase | NADH + H+ + 3-Phosphonooxypyruvate → NAD + 3-Phosphoglycerate | cytosol | 1.1.1.95 | - | -
rxn02914: 3-Phosphoserine:2-oxoglutarate aminotransferase | 2-Oxoglutarate + phosphoserine ⇌ L-Glutamate + 3-Phosphonooxypyruvate | cytosol | 2.6.1.52 | - | -
rxn04786: L-2,4-diaminobutyrate:2-oxoglutarate 4-aminotransferase | L-Glutamate + L-Aspartate4-semialdehyde ⇌ 2-Oxoglutarate + L-2,4-Diaminobutyrate | cytosol | 2.6.1.76 | - | -
rxn07465: L-2,4-diaminobutanoate carboxy-lyase | H+ + L-2,4-Diaminobutyrate → CO2 + 1,3-Propanediamine | cytosol | 4.1.1.86 | - | -